Valine, leucine and isoleucine biosynthesis - Francisella philomiragia O#319-029
KEGG pathway fpi00290
Organism: Francisella philomiragia O#319-029 (Prokaryotes > Bacteria > other Gammaproteobacteria > Francisella)
Projected from a reference pathway through KEGG orthologs, so not all of it need apply to this organism.
Class: Metabolism > Amino acid metabolism

Valine/isoleucine biosynthesis, pyruvate => valine / 2-oxobutanoate => isoleucine (module M00019, complete in this genome):
1) Pyruvate => (S)-2-Acetolactate. (S)-2-Acetolactate + CO2 <=> 2 Pyruvate (R00226, EC 2.2.1.6). Catalysed by acetolactate synthase I/II/III large subunit: ilvB (BF30_1820), BF30_1585; acetolactate synthase I/III small subunit: BF30_1821.
2) (S)-2-Acetolactate <=> 3-Hydroxy-3-methyl-2-oxobutanoic acid (R05071, EC 1.1.1.86). Catalysed by ketol-acid reductoisomerase: ilvC (BF30_1822).
3) 3-Hydroxy-3-methyl-2-oxobutanoic acid <=> (R)-2,3-Dihydroxy-3-methylbutanoate. (R)-2,3-Dihydroxy-3-methylbutanoate + NADP+ <=> 3-Hydroxy-3-methyl-2-oxobutanoic acid + NADPH + H+ (R04440, EC 1.1.1.86). Catalysed by ketol-acid reductoisomerase: ilvC.
* Alternative to steps 2-3: (S)-2-Acetolactate => (R)-2,3-Dihydroxy-3-methylbutanoate. (R)-2,3-Dihydroxy-3-methylbutanoate + NADP+ <=> (S)-2-Acetolactate + NADPH + H+ (R04439, EC 1.1.1.86). Catalysed by ketol-acid reductoisomerase: ilvC.
4) (R)-2,3-Dihydroxy-3-methylbutanoate => 3-Methyl-2-oxobutanoic acid. (R)-2,3-Dihydroxy-3-methylbutanoate <=> 3-Methyl-2-oxobutanoic acid + H2O (R04441, EC 4.2.1.9). Catalysed by dihydroxy-acid dehydratase: ilvD (BF30_1819).
5) 3-Methyl-2-oxobutanoic acid => L-Valine. L-Valine + 2-Oxoglutarate <=> 3-Methyl-2-oxobutanoic acid + L-Glutamate (R01214, EC 2.6.1.42). Catalysed by branched-chain amino acid aminotransferase: ilvE (BF30_978).
6) New starting compound: 2-Oxobutanoate => (S)-2-Aceto-2-hydroxybutanoate. Pyruvate + 2-Oxobutanoate <=> (S)-2-Aceto-2-hydroxybutanoate + CO2 (R08648, EC 2.2.1.6). Catalysed by acetolactate synthase I/II/III large subunit: ilvB, BF30_1585; acetolactate synthase I/III small subunit: BF30_1821.
7) (S)-2-Aceto-2-hydroxybutanoate <=> (R)-3-Hydroxy-3-methyl-2-oxopentanoate (R05069, EC 1.1.1.86). Catalysed by ketol-acid reductoisomerase: ilvC.
8) (R)-3-Hydroxy-3-methyl-2-oxopentanoate <=> (R)-2,3-Dihydroxy-3-methylpentanoate. (R)-2,3-Dihydroxy-3-methylpentanoate + NADP+ <=> (R)-3-Hydroxy-3-methyl-2-oxopentanoate + NADPH + H+ (R05068, EC 1.1.1.86). Catalysed by ketol-acid reductoisomerase: ilvC.
9) (R)-2,3-Dihydroxy-3-methylpentanoate => (S)-3-Methyl-2-oxopentanoic acid. (R)-2,3-Dihydroxy-3-methylpentanoate <=> (S)-3-Methyl-2-oxopentanoic acid + H2O (R05070, EC 4.2.1.9). Catalysed by dihydroxy-acid dehydratase: ilvD.
10) (S)-3-Methyl-2-oxopentanoic acid => L-Isoleucine. L-Isoleucine + 2-Oxoglutarate <=> (S)-3-Methyl-2-oxopentanoic acid + L-Glutamate (R02199, EC 2.6.1.42). Catalysed by branched-chain amino acid aminotransferase: ilvE.

Leucine biosynthesis, 2-oxoisovalerate => 2-oxoisocaproate (module M00432, complete in this genome):
1) 3-Methyl-2-oxobutanoic acid + Acetyl-CoA => alpha-Isopropylmalate. alpha-Isopropylmalate + CoA <=> Acetyl-CoA + 3-Methyl-2-oxobutanoic acid + H2O (R01213, EC 2.3.3.13). Catalysed by 2-isopropylmalate synthase: BF30_979.
2) alpha-Isopropylmalate <=> (2R,3S)-3-Isopropylmalate. alpha-Isopropylmalate <=> 2-Isopropylmaleate + H2O (R03968, EC 4.2.1.33). Catalysed by 3-isopropylmalate/(R)-2-methylmalate dehydratase large subunit: leuC (BF30_980); 3-isopropylmalate/(R)-2-methylmalate dehydratase small subunit: leuD (BF30_981). Then: (2R,3S)-3-Isopropylmalate <=> 2-Isopropylmaleate + H2O (R04001, EC 4.2.1.33). Catalysed by 3-isopropylmalate/(R)-2-methylmalate dehydratase large subunit: leuC; 3-isopropylmalate/(R)-2-methylmalate dehydratase small subunit: leuD.
3) (2R,3S)-3-Isopropylmalate => 4-Methyl-2-oxopentanoate. (2R,3S)-3-Isopropylmalate + NAD+ <=> (2S)-2-Isopropyl-3-oxosuccinate + NADH + H+ (R04426, EC 1.1.1.85). Catalysed by 3-isopropylmalate dehydrogenase: leuB (BF30_982). Then: 4-Methyl-2-oxopentanoate + CO2 <=> (2S)-2-Isopropyl-3-oxosuccinate (R01652). Non-enzymatic.

Isoleucine biosynthesis, pyruvate => 2-oxobutanoate (module M00535, partly present):
1) Pyruvate => (R)-2-Methylmalate. Reaction R07399. No gene is listed for this step.
2) (R)-2-Methylmalate => 2-Methylmaleate. (R)-2-Methylmalate <=> 2-Methylmaleate + H2O (R03896, EC 4.2.1.35). Catalysed by 3-isopropylmalate/(R)-2-methylmalate dehydratase large subunit: leuC; 3-isopropylmalate/(R)-2-methylmalate dehydratase small subunit: leuD.
3) 2-Methylmaleate => D-erythro-3-Methylmalate. 2-Methylmaleate + H2O <=> D-erythro-3-Methylmalate (R03898, EC 4.2.1.35). Catalysed by 3-isopropylmalate/(R)-2-methylmalate dehydratase large subunit: leuC; 3-isopropylmalate/(R)-2-methylmalate dehydratase small subunit: leuD.
4) D-erythro-3-Methylmalate => 2-Oxobutanoate. 2-Oxobutanoate + CO2 + NADH + H+ <=> D-erythro-3-Methylmalate + NAD+ (R00994, EC 1.1.1.85). Catalysed by 3-isopropylmalate dehydrogenase: leuB.

Further reactions:
* L-Leucine <=> 4-Methyl-2-oxopentanoate. L-Leucine + 2-Oxoglutarate <=> 4-Methyl-2-oxopentanoate + L-Glutamate (R01090, EC 2.6.1.42). Catalysed by branched-chain amino acid aminotransferase: ilvE.

Modules complete in this genome:
* Valine/isoleucine biosynthesis, pyruvate => valine / 2-oxobutanoate => isoleucine (M00019)
* Leucine biosynthesis, 2-oxoisovalerate => 2-oxoisocaproate (M00432)
